Cell Envelope Biosynthesis, LPS Biosynthesis in Pseudomonas putida KT2440
Subsystem of cdm-no_metals_controlContext_Model (extrevaro/e-merlin), a genome-scale metabolic model of Pseudomonas putida KT2440. It holds 14 reactions and 7 genes.
The model file names no subsystems; reactions are grouped by the subsystem or pathway that their identifiers have in BiGG, VMH, KEGG or MetaCyc, so a group may be only a fragment of its pathway.

reaction | equation | compartment | EC | gene rule | PMID
Galactosyltransferase  LPS core synthesis   galactosyl  1 3Hep1  heptosyl  1 3  heptosyl  1 5  kdo2 lipidA | Heptosyl heptosyl kdo2 lipidA from pseudomonas + UDPgalactose => Galactosyl heptosyl heptosyl kdo2 lipidA + H+ + UDP C9H11N2O12P2 | cytosol | - | PP_0343 | -
Glucosyltransferase  LPS core synthesis   glycosyl  1  4  galactosyl  1 3Hep1  heptosyl  1 3  heptosyl  1 5  kdo2 lipidA | Galactosyl heptosyl heptosyl kdo2 lipidA + UDPglucose => Glucosyl 1 4 galactosyl 1 3 heptosyl 1 3 heptosyl 1 5 kdo2 lipidA + H+ + UDP C9H11N2O12P2 | cytosol | - | PP_4943 | -
LPS heptose kinase I  P putida LPS core synthesis | ATP C10H12N5O13P3 + Heptosyl heptosyl kdo2 lipidA from pseudomonas => ADP C10H12N5O10P2 + H+ + Heptosyl 1 3 phospho 4 heptosyl 1 5 kdo2 lipidA | cytosol | - | PP_0344 | -
LPS heptose kinase II  Pputida LPS core synthesis | ATP C10H12N5O13P3 + Heptosyl 1 3 phospho 4 heptosyl 1 5 kdo2 lipidA => ADP C10H12N5O10P2 + H+ + Heptosyl 1 3 biphospho 2 4 heptosyl 1 5 kdo2 lipidA | cytosol | - | PP_0345 or PP_0346 | -
Phosphoethanolamine transferase  c C161 | Heptosyl 1 3 biphospho 2 4 heptosyl 1 5 kdo2 lipidA + Phosphatidylethanolamine (dihexadec-9enoyl, n-C16:1) => 1,2-Diacyl-sn-glycerol (dihexadec-9-enoyl, n-C16:1) + Heptosyl 1 3 ethanolaminephosphate 2 phospho 4 heptosyl 1 5 kdo2 lipidA | cytosol | - | - | -
LPS heptose kinase III  Pputida LPS core synthesis | ATP C10H12N5O13P3 + Heptosyl 1 3 ethanolaminephosphate 2 phospho 4 heptosyl 1 5 kdo2 lipidA => ADP C10H12N5O10P2 + H+ + Phospho 6 heptosyl 1 3 ethanolaminephosphate 2 phospho 4 heptosyl 1 5 kdo2 lipidA | cytosol | - | PP_0345 or PP_0346 | -
LPS heptose carbamoyltransferase  LPS core P putida synthesis | Carbamoyl phosphate + Phospho 6 heptosyl 1 3 ethanolaminephosphate 2 phospho 4 heptosyl 1 5 kdo2 lipidA => H+ + Carbamyl 7 phospho 6 heptosyl 1 3 ethanolaminephosphate 2 phospho 4 heptosyl 1 5 kdo2 lipidA + Phosphate | cytosol | - | PP_4944 | -
Galactosyltransferase  LPS core synthesis   galactosyl  1 3Hep1  heptosyl  1 3  heptosyl  1 5  kdo2 lipidA | Carbamyl 7 phospho 6 heptosyl 1 3 ethanolaminephosphate 2 phospho 4 heptosyl 1 5 kdo2 lipidA + UDPgalactose => Galactosyl 1 3 LPS inner core kt + H+ + UDP C9H11N2O12P2 | cytosol | - | PP_0343 | -
Glucosyltransferase  LPS core synthesis   glycosyl  1  4  galactosyl  1 3Hep1  heptosyl  1 3  heptosyl  1 5  kdo2 lipidA | Galactosyl 1 3 LPS inner core kt + UDPglucose => Glucosyl 1 4 galactosyl 1 3 LPS iner core kt + H+ + UDP C9H11N2O12P2 | cytosol | - | PP_4943 | -
LPS alanyltransferase  LPS core Pputida synthesis | L-Alanyl-tRNA(Ala) + Glucosyl 1 4 galactosyl 1 3 LPS iner core kt => Glucosyl 1 4 alanyl 2 galactosyl 1 3Hep1 heptosyl 1 3 heptosyl 1 5 kdo2 lipidA + TRNA(Ala) | cytosol | - | - | -
Glycosyltransferase III  LPS core synthesis   glucosyl  1  3 glucosyl  1  4  alanyl   2  galactosyl  1 3Hep1  heptosyl  1 3  heptosyl  1 5  kdo2 lipidA | Glucosyl 1 4 alanyl 2 galactosyl 1 3Hep1 heptosyl 1 3 heptosyl 1 5 kdo2 lipidA + UDPglucose => Glucosyl 1 3 glucosyl 1 4 alanyl 2 galactosyl 1 3Hep1 heptosyl 1 3 heptosyl 1 5 kdo2 lipidA + H+ + UDP C9H11N2O12P2 | cytosol | - | - | -
Glycosyltransferase IV  LPS core synthesis   glucosyl  1  6  glucosyl  1  3 glucosyl  1  4  alanyl   2  galactosyl  1 3Hep1  heptosyl  1 3  heptosyl  1 5  kdo2 lipidA | Glucosyl 1 3 glucosyl 1 4 alanyl 2 galactosyl 1 3Hep1 heptosyl 1 3 heptosyl 1 5 kdo2 lipidA + UDPglucose => H+ + Lipopolysaccharide core Pputida + UDP C9H11N2O12P2 | cytosol | - | - | -
Core oligosaccharide lipid A transport via ABC system  periplasm | ATP C10H12N5O13P3 [cytosol] + H2O [cytosol] + Lipopolysaccharide core Pputida [cytosol] => ADP C10H12N5O10P2 [cytosol] + H+ [cytosol] + Lipopolysaccharide core Pputida [periplasm] + Phosphate [cytosol] | several | - | PP_4935 | -
Phosphoethanolamine transferase  c C181 | Heptosyl 1 3 biphospho 2 4 heptosyl 1 5 kdo2 lipidA + Phosphatidylethanolamine (dioctadec-11-enoyl, n-C18:1) => 1,2-Diacyl-sn-glycerol (dioctadec-11-enoyl, n-C18:1) + Heptosyl 1 3 ethanolaminephosphate 2 phospho 4 heptosyl 1 5 kdo2 lipidA | cytosol | - | - | -